One subsystem of AGORA 1.03 Blautia obeum ATCC 29174, a genome-scale metabolic model of Blautia obeum ATCC 29174: 5 reactions and 10 genes.

- proton + Nicotinamide adenine dinucleotide phosphate - reduced + Oxidized thioredoxin <=> Nicotinamide adenine dinucleotide phosphate + Reduced thioredoxin in the cytosol. Thioredoxin reductase (EC 1.8.1.9), encoded by g.1354.peg.3464 or g.1354.peg.2036 or g.1354.peg.1293.
- 2 Reduced glutathione + thiosulfate(2-) <=> Oxidized glutathione + Hydrogen sulfide + Sulfite in the cytosol. Thiosulfate thiol sulfurtransferase, encoded by g.1354.peg.32 or g.1354.peg.1148 or g.1354.peg.1072.
- Hydrogen sulfide + 2 O2 => 2 proton + sulfate in the cytosol. Hydrogen sulfide oxidation, no gene assigned.
- ATP + GTP + Water + sulfate => 5-adenylyl sulfate(2-) + GDP + hydrogenphosphate + Diphosphate in the cytosol. Sulfate adenyltransferase (EC 2.7.7.4), encoded by g.1354.peg.1953 and g.1354.peg.1000.
- AMP + Flavin adenine dinucleotide oxidized + 2 proton + Sulfite <=> 5-adenylyl sulfate(2-) + Flavin adenine dinucleotide reduced in the cytosol. AMP,sulfite:(FAD) oxidoreductase, encoded by g.1354.peg.1454 and g.1354.peg.1200.

Genes: g.1354.peg.1454, g.1354.peg.1200, g.1354.peg.1953, g.1354.peg.1000, g.1354.peg.3464, g.1354.peg.2036, g.1354.peg.1293, g.1354.peg.32, g.1354.peg.1148, g.1354.peg.1072

Subsystem: Sulfur metabolism